One subsystem of filtered-Reactions.tbl (DriesClose/Validation-PaRMMoSaHN), a genome-scale metabolic model of an organism or community that the file does not name: 6 reactions and 6 genes.

- ATP + L-Aspartate ⇌ ADP + 4-Phospho-L-aspartate in the cytosol. ATP:L-aspartate 4-phosphotransferase (EC 2.7.2.4), encoded by OCPOBL_13470.
- Phosphate + NADP + L-Aspartate4-semialdehyde ⇌ H+ + NADPH + 4-Phospho-L-aspartate in the cytosol. L-Aspartate-4-semialdehyde:NADP+ oxidoreductase (phosphorylating) (EC 1.2.1.11), encoded by OCPOBL_04225.
- H2O + O-Phospho-L-homoserine ⇌ Phosphate + L-Threonine in the cytosol. O-phospho-L-homoserine phosphate-lyase (adding water;L-threonine-forming) (EC 4.2.3.1), encoded by OCPOBL_09655 or OCPOBL_09735.
- H+ + NADH + L-Aspartate4-semialdehyde → NAD + L-Homoserine in the cytosol. L-Homoserine:NAD+ oxidoreductase (EC 1.1.1.3), encoded by OCPOBL_11280 or OCPOBL_15560.
- H+ + NADPH + L-Aspartate4-semialdehyde → NADP + L-Homoserine in the cytosol. L-Homoserine:NADP+ oxidoreductase (EC 1.1.1.3), encoded by OCPOBL_11280 or OCPOBL_15560.
- H2O + 4-(Phosphonooxy)-threonine ⇌ Phosphate + 4-Hydroxy-L-threonine in the cytosol. O-Phospho-4-hydroxy-L-threonine phospho-lyase (adding water) (EC 4.2.3.1), encoded by OCPOBL_09655 or OCPOBL_09735.

Genes: OCPOBL_13470, OCPOBL_09655, OCPOBL_09735, OCPOBL_11280, OCPOBL_15560, OCPOBL_04225

Subsystem: THRBIOSYN-GS